SRR9274592.asm1 (Gibbons-Lab/2021_microbiome_course_data): Sulfur metabolism
Organism: an organism or community that the file does not name
3 reactions and 3 genes.
The model file names no subsystems; reactions are grouped by the subsystem or pathway that their identifiers have in BiGG, VMH, KEGG or MetaCyc, so a group may be only a fragment of its pathway.

1. Adenosine 5'-phosphosulfate reductase; (APSR), EC 1.8.4.10
   Adenosine 5'-phosphosulfate + Reduced thioredoxin -> AMP + 2 H+ + Sulfite + Oxidized thioredoxin  (cytosol)
   Genes: k141_39_197 or k141_63_72

2. Metanesulfonate reductase  NADPH2 (MSULR), EC 1.8.2.2
   Methanethiol + 3 H2O + 3 NADP+ <-> 4 H+ + Methanesulfonate + 3 NADPH  (cytosol)

3. Sulfite reductase (menaquinol) periplasmic (SULR2pp)
   2 H+ [periplasm] + 3 Menaquinol 8 [cytosol] + Sulfite [periplasm] -> 3 H2O [periplasm] + Hydrogen sulfide [periplasm] + 3 Menaquinone 8 [cytosol]
   Genes: k141_20_111